One subsystem of Path2Models BMID000000142603, a genome-scale metabolic model of Cyanobium gracile (strain ATCC 27147 / PCC 6307): 18 reactions and 14 genes.
The model assigns no subsystems; reactions are grouped by the KEGG pathway of their KEGG reaction, so a group may be only a fragment of its pathway. Arrows are two-way because the pipeline did not curate directions.

1. chorismate:L-glutamine aminotransferase, EC 2.6.1.85
   chorismate(2-) + L-glutamine zwitterion ⇌ 4-amino-4-deoxychorismate(1-) + L-glutamate  (intracellular)
   Genes: Cyagr_2532

2. Tetrahydrofolyl-[Glu](n):L-glutamate gamma-ligase (ADP-forming), EC 6.3.2.17
   Tetrahydrofolyl-[Glu](n) + ATP + L-glutamate ⇌ Tetrahydrofolyl-[Glu](n) + ADP + phosphate  (intracellular)
   Genes: Cyagr_1340

3. Tetrahydrofolate:L-glutamate gamma-ligase (ADP-forming), EC 6.3.2.17
   ATP + (6S)-5,6,7,8-tetrahydrofolate + L-glutamate ⇌ a tetrahydrofolate-glutamate + ADP + phosphate  (intracellular)
   Genes: Cyagr_1340

4. 7,8-dihydropteroate:L-glutamate ligase (ADP-forming), EC 6.3.2.12, 6.3.2.17
   H(+) + dihydrofolate(2-) + ADP + phosphate ⇌ ATP + L-glutamate + 7,8-dihydropteroate  (intracellular)
   Genes: Cyagr_1340

5. 2-amino-4-hydroxy-6-hydroxymethyl-7,8-dihydropteridine-diphosphate:4-aminobenzoate 2-amino-4-hydroxydihydropteridine-6-methenyltransferase, EC 2.5.1.15
   2-Amino-4-hydroxy-6-hydroxymethyl-7,8-dihydropteridine diphosphate + 4-aminobenzoate ⇌ diphosphate(3-) + 7,8-dihydropteroate  (intracellular)
   Genes: Cyagr_0812

6. 2-amino-4-hydroxy-6-hydroxymethyl-7,8-dihydropteridine:4-aminobenzoate 2-amino-4-hydroxydihydropteridine-6-methenyltransferase, EC 2.5.1.15
   H2O + 7,8-dihydropteroate ⇌ 4-aminobenzoate + 2-amino-6-(hydroxymethyl)-7,8-dihydropteridin-4-ol  (intracellular)
   Genes: Cyagr_0812

7. ATP:2-amino-4-hydroxy-6-hydroxymethyl-7,8-dihydropteridine 6'-pyrophosphotransferase, EC 2.7.6.3
   H(+) + 2-Amino-4-hydroxy-6-hydroxymethyl-7,8-dihydropteridine diphosphate + AMP ⇌ ATP + 2-amino-6-(hydroxymethyl)-7,8-dihydropteridin-4-ol  (intracellular)
   Genes: Cyagr_2123

8. 2-amino-4-hydroxy-6-(D-erythro-1,2,3-trihydroxypropyl)-7,8-dihydropteridine glycolaldehyde-lyase, EC 4.1.2.25
   7,8-dihydroneopterin ⇌ glycolaldehyde + 2-amino-6-(hydroxymethyl)-7,8-dihydropteridin-4-ol  (intracellular)
   Genes: Cyagr_0135

9. GTP 8,9-lyase (cyclic pyranopterin monophosphate-forming), EC 4.1.99.18
   H2O + GTP ⇌ diphosphate(3-) + cyclic pyranopterin monophosphate hydrate  (intracellular)
   Genes: Cyagr_2463 or Cyagr_2571

10. R09395
   cyclic pyranopterin monophosphate hydrate + 2 a sulfur acceptor ⇌ Molybdopterin  (intracellular)
   Genes: Cyagr_2466 or Cyagr_2467

11. GTP 8,9-hydrolase, EC 3.5.4.16
   H(+) + H2O + GTP ⇌ Formamidopyrimidine nucleoside triphosphate  (intracellular)
   Genes: Cyagr_0035

12. formamidopyrimidine nucleoside triphosphate amidohydrolase, EC 3.5.4.16
   H2O + Formamidopyrimidine nucleoside triphosphate ⇌ 2 H(+) + formate + triaminopyrimidine triphosphate  (intracellular)
   Genes: Cyagr_0035

13. 2,5-Diaminopyrimidine nucleoside triphosphate mutase, EC 3.5.4.16
   H(+) + triaminopyrimidine triphosphate ⇌ 2,5-Diamino-6-(5'-triphosphoryl-3',4'-trihydroxy-2'-oxopentyl)- amino-4-oxopyrimidine  (intracellular)
   Genes: Cyagr_0035

14. 2-Amino-4-hydroxy-6-(erythro-1,2,3-trihydroxypropyl) dihydropteridine triphosphate hydrolase, EC 3.5.4.16
   H(+) + H2O + 7,8-dihydroneopterin 3'-triphosphate(4-) ⇌ 2,5-Diamino-6-(5'-triphosphoryl-3',4'-trihydroxy-2'-oxopentyl)- amino-4-oxopyrimidine  (intracellular)
   Genes: Cyagr_0035

15. 7-carboxy-7-carbaguanine:ammonia ligase (ADP-forming), EC 6.3.4.20
   H(+) + H2O + 7-cyano-7-deazaguanine + ADP + phosphate ⇌ NH4(+) + ATP + 7-carboxy-7-deazaguanine  (intracellular)
   Genes: Cyagr_2531

16. 7-aminomethyl-7-carbaguanine:NADP+ oxidoreductase, EC 1.7.1.13
   3 H(+) + 7-cyano-7-deazaguanine + 2 NADPH ⇌ 7-ammoniomethyl-7-deazaguanine + 2 NADP(+)  (intracellular)
   Genes: Cyagr_3068

17. 2-amino-4-hydroxy-6-(erythro-1,2,3-trihydroxypropyl) dihydropteridine triphosphate lyase, EC 4.2.3.12
   H(+) + triphosphate(4-) + 6-pyruvoyl-5,6,7,8-tetrahydropterin ⇌ H(+) + 7,8-dihydroneopterin 3'-triphosphate(4-)  (intracellular)
   Genes: Cyagr_2953 or Cyagr_3319

18. 7,8-dihydroneopterin 3'-triphosphate acetaldehyde-lyase (6-carboxy-5,6,7,8-tetrahydropterin and triphosphate-forming), EC 4.1.2.50
   H(+) + H2O + 7,8-dihydroneopterin 3'-triphosphate(4-) ⇌ 2 H(+) + 6-carboxy-5,6,7,8-tetrahydropterin + triphosphate(4-) + acetaldehyde  (intracellular)
   Genes: Cyagr_2953 or Cyagr_3319

Subsystem: Folate biosynthesis